# C5-Branched dibasic acid metabolism - Escherichia coli O157:H7 EDL933 (EHEC)
KEGG pathway ece00660
Organism: Escherichia coli O157:H7 EDL933 (EHEC) (Prokaryotes > Bacteria > Enterobacteria > Escherichia)
Projected from a reference pathway through KEGG orthologs, so not all of it need apply to this organism.
Class: Metabolism > Carbohydrate metabolism

Isoleucine biosynthesis, pyruvate => 2-oxobutanoate (module M00535, partly present):
1) Pyruvate => (R)-2-Methylmalate. Reaction R07399. No gene is listed for this step.
2) (R)-2-Methylmalate <=> 2-Methylmaleate. (R)-2-Methylmalate <=> 2-Methylmaleate + H2O (R03896, EC 4.2.1.35). Catalysed by 3-isopropylmalate/(R)-2-methylmalate dehydratase large subunit: leuC (Z0081); 3-isopropylmalate/(R)-2-methylmalate dehydratase small subunit: leuD (Z0080).
3) 2-Methylmaleate <=> D-erythro-3-Methylmalate. 2-Methylmaleate + H2O <=> D-erythro-3-Methylmalate (R03898, EC 4.2.1.35). Catalysed by 3-isopropylmalate/(R)-2-methylmalate dehydratase large subunit: leuC; 3-isopropylmalate/(R)-2-methylmalate dehydratase small subunit: leuD.
4) D-erythro-3-Methylmalate <=> 2-Oxobutanoate. 2-Oxobutanoate + CO2 + NADH + H+ <=> D-erythro-3-Methylmalate + NAD+ (R00994, EC 1.1.1.85). Catalysed by 3-isopropylmalate dehydrogenase: leuB (Z0082).

Further reactions:
  Pyruvate => (S)-2-Acetolactate. (S)-2-Acetolactate + CO2 <=> 2 Pyruvate (R00226, EC 2.2.1.6). Catalysed by acetolactate synthase I/II/III large subunit: ilvI (Z0087), ilvB (Z5165), ilvG (Z5279); acetolactate synthase I/III small subunit: ilvH (Z0088), ilvN (Z5164); acetolactate synthase II small subunit: ilvM (Z5280).
  L-threo-3-Methylaspartate <=> L-Glutamate (R00262, EC 5.4.99.1). Catalysed by methylaspartate mutase sigma subunit: Z0895; methylaspartate mutase epsilon subunit: Z0893.
  Itaconate <=> Itaconyl-CoA. ATP + Itaconate + CoA <=> ADP + Orthophosphate + Itaconyl-CoA (R02404, EC 6.2.1.5). Catalysed by succinyl-CoA synthetase alpha subunit: sucD (Z0883); succinyl-CoA synthetase beta subunit: sucC (Z0882).
  L-threo-3-Methylaspartate => Mesaconate. L-threo-3-Methylaspartate <=> Mesaconate + Ammonia (R03696, EC 4.3.1.2). Catalysed by methylaspartate ammonia-lyase: Z0892.

Compounds on the reference map, across all species:
Pyruvate; Acetyl-CoA; L-Glutamate; 2-Oxoglutarate; Acetate; Glyoxylate; Propanoyl-CoA; 2-Oxobutanoate; cis-Aconitate; Itaconate; Itaconyl-CoA; 4-Methylene-L-glutamate; (R)-Acetoin; (3S)-Citramalyl-CoA; 4-Methylene-L-glutamine; Mesaconate; 2-Methylmaleate; trans-Aconitate; (R)-2-Methylmalate; (S)-2-Methylmalate; 2-Hydroxyglutarate; Propanoyl phosphate; L-threo-3-Methylaspartate; (S)-2-Acetolactate; L-erythro-3-Methylmalyl-CoA; 2-Methylfumaryl-CoA; L-threo-3-Methylmalate; Methyloxaloacetate; D-threo-3-Methylmalate; D-erythro-3-Methylmalate; Parapyruvate; 4-Hydroxy-4-methylglutamate; 4-Methylene-2-oxoglutarate; 4-Methyl-L-glutamate; 2-Hydroxyparaconate

Related pathways:
  Glycolysis / Gluconeogenesis; Citrate cycle (TCA cycle); Alanine, aspartate and glutamate metabolism; Valine, leucine and isoleucine biosynthesis; Pyruvate metabolism; Propanoate metabolism; Nicotinate and nicotinamide metabolism
